# De Novo Triacylglycerol Biosynthesis TG(20:3(5Z,8Z,11Z)/22:5(4Z,7Z,10Z,13Z,16Z)/20:5(5Z,8Z,11Z,14Z,17Z)) (SMP0023306, PW024181)

Organism: Homo sapiens
Category: Metabolite Pathway / Metabolic

## Summary
A triglyceride (TG, triacylglycerol, TAG, or triacylglyceride) is an ester derived from glycerol and three fatty acids. Triglycerides are the main constituents of body fat in humans and other animals, as well as vegetable fat. They are also present in the blood to enable the bidirectional transference of adipose fat and blood glucose from the liver, and are a major component of human skin oils. (Wikipedia) De novo biosynthesis of triglycerides is also known as the phosphatidic acid pathway, and it is mainly associated with the liver and adipose tissue. All membrane-localized enzymes are coloured dark green in the image. First, dihydroxyacetone phosphate (or glycerone phosphate) from glycolysis is used by the cytosolic enzyme glycerol-3-phosphate dehydrogenase [NAD(+)] to synthesize sn-glycerol 3-phosphate. Second, the mitochondrial outer membrane enzyme glycerol-3-phosphate acyltransferase esterifies an acyl-group to the sn-1 position of sn-glycerol 3-phosphate to form 1-acyl-sn-glycerol 3-phosphate (lysophosphatidic acid or LPA). The next three steps are localized to the endoplasmic reticulum membrane. The enzyme 1-acyl-sn-glycerol-3-phosphate acyltransferase converts LPA into phosphatidic acid (1,2-diacyl-sn-glycerol 3-phosphate) by esterifying an acyl-group to the sn-2 position of the glycerol backbone. Next, magnesium-dependent phosphatidate phosphatase catalyzes the conversion of phosphatidic acid into diacylglycerol. Last, the enzyme diacylglycerol O-acyltransferase synthesizes triacylglycerol from diacylglycerol and a fatty acyl-CoA.

## Reactions and transport
1. NADH + Dihydroxyacetone phosphate + Hydrogen Ion => NAD + Glycerol 3-phosphate; catalyst: Glycerol-3-phosphate dehydrogenase [NAD(+)], cytoplasmic (GPD1)
2. Meadoyl-CoA + Glycerol 3-phosphate => Coenzyme A + LPA(20:3(5Z,8Z,11Z)/0:0); catalyst: Glycerol-3-phosphate acyltransferase 1, mitochondrial (GPAM)
3. Osbondoyl-CoA + LPA(20:3(5Z,8Z,11Z)/0:0) => Coenzyme A + PA(20:3(5Z,8Z,11Z)/22:5(4Z,7Z,10Z,13Z,16Z)); catalyst: 1-acyl-sn-glycerol-3-phosphate acyltransferase alpha (AGPAT1)
4. Water + PA(20:3(5Z,8Z,11Z)/22:5(4Z,7Z,10Z,13Z,16Z)) => DG(20:3(5Z,8Z,11Z)/22:5(4Z,7Z,10Z,13Z,16Z)/0:0) + Phosphate; catalyst: Phosphatidate phosphatase LPIN1 (LPIN1)
5. Eicosapentaenoyl-CoA + DG(20:3(5Z,8Z,11Z)/22:5(4Z,7Z,10Z,13Z,16Z)/0:0) => Coenzyme A + TG(20:3(5Z,8Z,11Z)/22:5(4Z,7Z,10Z,13Z,16Z)/20:5(5Z,8Z,11Z,14Z,17Z)); catalyst: Diacylglycerol O-acyltransferase 1 (DGAT1)

## Linked pathways
Glycolysis via Dihydroxyacetone phosphate

## Proteins
Glycerol-3-phosphate acyltransferase 1, mitochondrial (GPAM, Q9HCL2); Glycerol-3-phosphate dehydrogenase [NAD(+)], cytoplasmic (GPD1, P21695); 1-acyl-sn-glycerol-3-phosphate acyltransferase alpha (AGPAT1, Q99943); Diacylglycerol O-acyltransferase 1 (DGAT1, O75907); Phosphatidate phosphatase LPIN1 (LPIN1, Q14693)

## Metabolites
Coenzyme A; DG(20:3(5Z,8Z,11Z)/22:5(4Z,7Z,10Z,13Z,16Z)/0:0); Dihydroxyacetone phosphate; Eicosapentaenoyl-CoA; Glycerol 3-phosphate; Hydrogen Ion; LPA(20:3(5Z,8Z,11Z)/0:0); Meadoyl-CoA; NAD; NADH; Osbondoyl-CoA; PA(20:3(5Z,8Z,11Z)/22:5(4Z,7Z,10Z,13Z,16Z)); Phosphate; TG(20:3(5Z,8Z,11Z)/22:5(4Z,7Z,10Z,13Z,16Z)/20:5(5Z,8Z,11Z,14Z,17Z)); Water

## References
PMID 18238778, PMID 21873652, PMID 16214399, PMID 8944226, PMID 24549054, PMID 7772607, PMID 14702039, PMID 17974005